Oxidative Phosphorylation in Homo sapiens (part 3 of 3)
Subsystem of platelet (rlecover007/CHEME7700_FinalProject), a genome-scale metabolic model of Homo sapiens. It holds 6 reactions and 92 genes.

6. ubiquinol-6 cytochrome c reductase, Complex III
   2 Ferricytochrome c [mitochondrion] + 2 H+ [mitochondrion] + Ubiquinol-10 [mitochondrion] -> 4 H+ [cytoplasm] + 2 Ferrocytochrome C [mitochondrion] + Ubiquinone-10 [mitochondrion]
   Genes: (UQCRC1) and (UQCRH) and (UQCR10) and (UQCR11) and (MT-CYB) and (UQCRC2) and (UQCRFS1) and (CYC1) and (UQCRQ) and (UQCRB) or (UQCRC1) and (UQCRH) and (MT-CYB) and (UQCR11) and (UQCR10) and (UQCRC2) and (CYC1) and (UQCRFS1) and (UQCRQ) and (UQCRB)